AGORA2 Acinetobacter calcoaceticus ANC 3811: Sulfur metabolism
Organism: Acinetobacter calcoaceticus ANC 3811
14 reactions and 21 genes.

1. S-Alkyl-L-cysteine S-oxide alkyl-sulfenate-lyase (ACOASL)
   S-Alkyl-L-cysteine S-oxide <=> 2-aminoacrylic acid + Alkyl sulfenate  (cytosol)
   Genes: WP_035366412.1 or F935_RS17530

2. Adenosine phosphosulfate reductase (Menaquinol) (APSRmq), EC 1.8.4.8
   Menaquinol 8 + Phosphoadenosine phosphosulfate => 2 H+ + Menaquinone 8 + adenosine 3,5-bismonophosphate(4-) + Sulfite  (cytosol)
   Genes: 1217690.3.85_12.peg

3. AMP,sulfite:(FAD) oxidoreductase (AMPSO3OX), EC 1.8.99.2
   AMP + FAD + 2 H+ + Sulfite <=> 5-adenylyl sulfate(2-) + FADH2  (cytosol)
   Genes: F935_RS06540 and F935_RS06545
   MetaNetX MNXR85785

4. sulfite reductase (NADPH2) (SULRi), EC 1.8.1.2
   5 H+ + 3 NADPH + Sulfite => 3 H2O + Hydrogen sulfide + 3 NADP+  (cytosol)
   Genes: 1217690.3.157_14.peg

5. Thiosulfate thiol sulfurtransferase (TSULST)
   2 Reduced glutathione + thiosulfate(2-) <=> Oxidized glutathione + Hydrogen sulfide + Sulfite  (cytosol)
   Genes: F935_RS08270
   MetaNetX MNXR84885

6. thiol-containing-reductant:hydroperoxide oxidoreductase (H2O2OR)
   2 Aryl thiol + Hydroperoxide <=> H2O + alcohol + Oxidized thiol-containing reductant (R-S-S-R)  (cytosol)
   Genes: WP_016137356.1 or WP_016138759.1

7. 2-mercaptoethanesulfonate,acetoacetate:NADP+ oxidoreductase (MESAAOR)
   Acetoacetate + Coenzyme M + NADP+ <=> CO2 + NADPH + 2-(2-Oxopropylthio)ethanesulfonate  (cytosol)
   Genes: WP_016139045.1

8. S-Methyl-3-phospho-1-thio-D-glycerate phosphohydrolase (MPTGPH)
   H2O + S-Methyl-3-phospho-1-thio-D-glycerate <=> H+ + S-Methyl-1-thio-D-glycerate + phosphate  (cytosol)
   Genes: WP_016139686.1 or F935_RS11455 or F935_RS13965

9. Sulfoacetaldehyde acetyltransferase (SACALDACT), EC 2.3.3.15
   phosphate + Sulfoacetaldehyde => Acetyl phosphate + H+ + Sulfite  (cytosol)
   Genes: F935_RS14910

10. Sulfate adenyltransferase (SADT2), EC 2.7.7.4
   ATP + GTP + H2O + sulfate => 5-adenylyl sulfate(2-) + GDP + phosphate + Diphosphate  (cytosol)
   Genes: F935_RS10500 and F935_RS10505
   MetaNetX MNXR69878

11. Taurine dioxygenase (TAUDO), EC 1.14.11.17
   2-Oxoglutarate + O2 + Taurine => Aminoacetaldehyde + CO2 + H+ + Sulfite + Succinate  (cytosol)
   Genes: F935_RS08075
   MetaNetX MNXR69939

12. FMN-dependent monooxygenase taurine (TFMO2)
   Reduced FMN + O2 + Taurine => Aminoacetaldehyde + FMN + H2O + H+ + Sulfite  (cytosol)
   Genes: WP_016139692.1 or F935_RS15160
   MetaNetX MNXR82821

13. AMP,sulfite:thioredoxin-disulfide oxidoreductase(adenosine-5-phosphosulfate-forming) (PAAMOR), EC 1.8.4.10
   H2O + Phosphoadenosine phosphosulfate + Reduced thioredoxin => AMP + 2 H+ + phosphate + Sulfite + Oxidized thioredoxin  (cytosol)
   Genes: F935_RS00440 and F935_RS00440
   MetaNetX MNXR81713

14. Thioredoxin reductase (EC 1.8.1.9) (TRDRr)
   H+ + NADPH + Oxidized thioredoxin <=> NADP+ + Reduced thioredoxin  (cytosol)
   Genes: F935_RS11245
   MetaNetX MNXR84310

Genes: WP_035366412.1, F935_RS17530, F935_RS06540, F935_RS06545, 1217690.3.85_12.peg, WP_016137356.1, WP_016138759.1, WP_016139045.1, WP_016139686.1, F935_RS11455, F935_RS13965, F935_RS00440, F935_RS14910, F935_RS10500, F935_RS10505, 1217690.3.157_14.peg, F935_RS08075, WP_016139692.1, F935_RS15160, F935_RS11245, F935_RS08270